Microbial metabolism in diverse environments - Bacillus paramycoides JYZ-SD5
KEGG pathway bpay01120
Organism: Bacillus paramycoides JYZ-SD5 (Prokaryotes > Bacteria > Bacilli > Caryophanales)
Projected from a reference pathway through KEGG orthologs, so not all of it need apply to this organism.
Only part of this genome's gene assignments is listed here.
Class: Pathway map

## Phosphate acetyltransferase-acetate kinase pathway, acetyl-CoA => acetate (module M00579, complete in this genome)
1. Acetyl-CoA <=> Acetyl phosphate. Acetyl-CoA + Orthophosphate <=> CoA + Acetyl phosphate (R00230, EC 2.3.1.8). Catalysed by phosphate acetyltransferase: pta (AAG068_26880).
2. Acetyl phosphate <=> Acetate. ATP + Acetate <=> ADP + Acetyl phosphate (R00315, EC 2.7.2.1). Catalysed by acetate kinase: ackA (AAG068_23220).

## Pentose phosphate pathway, oxidative phase, glucose-6P => ribulose-5P (module M00006, partly present)
1. beta-D-Glucose 6-phosphate <=> D-Glucono-1,5-lactone 6-phosphate. Reaction R02736 or R10907.
2. D-Glucono-1,5-lactone 6-phosphate <=> 6-Phospho-D-gluconate. Reaction R02035.
3. 6-Phospho-D-gluconate <=> D-Ribulose 5-phosphate. 6-Phospho-D-gluconate + NADP+ <=> D-Ribulose 5-phosphate + CO2 + NADPH + H+ (R01528, EC 1.1.1.44). Catalysed by 6-phosphogluconate dehydrogenase: gnd (AAG068_10935), gnd (AAG068_16735), gndA (AAG068_28780). Alternatively: 6-Phospho-D-gluconate + NAD+ <=> D-Ribulose 5-phosphate + CO2 + NADH + H+ (R10221, EC 1.1.1.343). Catalysed by 6-phosphogluconate dehydrogenase: gnd, gndA.

## Further reactions
  Acetyl-CoA <=> Malonyl-CoA. ATP + Acetyl-CoA + HCO3- <=> ADP + Orthophosphate + Malonyl-CoA (R00742, EC 6.4.1.2). Catalysed by acetyl-CoA carboxylase carboxyl transferase subunit beta: accD (AAG068_23030).
  Fumarate <=> (S)-Malate. (S)-Malate <=> Fumarate + H2O (R01082, EC 4.2.1.2). Catalysed by fumarate hydratase, class II: fumC (AAG068_08670).
  Acetaldehyde <=> Acetyl-CoA. Acetaldehyde + CoA + NAD+ <=> Acetyl-CoA + NADH + H+ (R00228, EC 1.2.1.10). Catalysed by acetaldehyde dehydrogenase / alcohol dehydrogenase: adhE (AAG068_21940).
  Pyruvate <=> Oxaloacetate. ATP + Pyruvate + HCO3- <=> ADP + Orthophosphate + Oxaloacetate (R00344, EC 6.4.1.1). Catalysed by pyruvate carboxylase: pyc (AAG068_19795).
  Succinate <=> Succinyl-CoA. ATP + Succinate + CoA <=> ADP + Orthophosphate + Succinyl-CoA (R00405, EC 6.2.1.5). Catalysed by succinyl-CoA synthetase alpha subunit: sucD (AAG068_19225); succinyl-CoA synthetase beta subunit: sucC (AAG068_19230).
  D-Glyceraldehyde 3-phosphate <=> Glycerone phosphate (R01015, EC 5.3.1.1). Catalysed by triosephosphate isomerase (TIM): tpiA (AAG068_25625).
  D-Fructose 6-phosphate <=> D-Fructose 1,6-bisphosphate. ATP + D-Fructose 6-phosphate <=> ADP + D-Fructose 1,6-bisphosphate (R00756, EC 2.7.1.11). Catalysed by 6-phosphofructokinase 1: pfkA (AAG068_23020).
  Adenylyl sulfate <=> 3'-Phosphoadenylyl sulfate. ATP + Adenylyl sulfate <=> ADP + 3'-Phosphoadenylyl sulfate (R00509, EC 2.7.1.25). Catalysed by adenylylsulfate kinase: cysC (AAG068_07180).
  Nitrite <=> Ammonia. Ammonia + 3 NAD+ + 2 H2O <=> Nitrite + 3 NADH + 3 H+ (R00787, EC 1.7.1.4). Catalysed by nitrite reductase [NAD(P)H] large subunit: nirB (AAG068_10425).
  Nitrite <=> Ammonia. Ammonia + 3 NADP+ + 2 H2O <=> Nitrite + 3 NADPH + 3 H+ (R00789, EC 1.7.1.4). Catalysed by nitrite reductase [NAD(P)H] large subunit: nirB.
  Glycolate <=> Glyoxylate. Glycolate + Oxygen <=> Glyoxylate + Hydrogen peroxide (R00475, EC 1.1.3.15). Catalysed by glycolate dehydrogenase FAD-linked subunit: glcD (AAG068_06555).
  Glycolate <=> Glyoxylate. Glycolate + Acceptor <=> Glyoxylate + Reduced acceptor (R00476, EC 1.1.99.14). Catalysed by glycolate dehydrogenase FAD-linked subunit: glcD.
  Pyruvate <=> Acetyl-CoA. Pyruvate + CoA + NAD+ <=> Acetyl-CoA + CO2 + NADH + H+ (R00209, EC 1.2.1.104). Catalysed by pyruvate dehydrogenase E1 component subunit beta: pdhB (AAG068_19920); dihydrolipoyl dehydrogenase: lpdA (AAG068_13575), lpdA (AAG068_19910), lpdA (AAG068_20890).
  2-Oxoglutarate <=> Succinyl-CoA. 2-Oxoglutarate + CoA + NAD+ <=> Succinyl-CoA + CO2 + NADH + H+ (R08549, EC 1.2.1.105). Catalysed by 2-oxoglutarate dehydrogenase E1 component: odhA (AAG068_06400); dihydrolipoyl dehydrogenase: lpdA.
  L-Glutamyl-tRNA(Glu) <=> (S)-4-Amino-5-oxopentanoate. L-Glutamyl-tRNA(Glu) + NADPH + H+ <=> (S)-4-Amino-5-oxopentanoate + tRNA(Glu) + NADP+ (R04109, EC 1.2.1.70). Catalysed by glutamyl-tRNA reductase: hemA (AAG068_22415).
  Porphobilinogen <=> Hydroxymethylbilane. 4 Porphobilinogen + H2O <=> Hydroxymethylbilane + 4 Ammonia (R00084, EC 2.5.1.61). Catalysed by hydroxymethylbilane synthase: hemC (AAG068_22405).
  Hydroxymethylbilane <=> Uroporphyrinogen III. Hydroxymethylbilane <=> Uroporphyrinogen III + H2O (R03165, EC 4.2.1.75). Catalysed by uroporphyrinogen-III synthase: hemD (AAG068_22400).
  Isocitrate <=> Glyoxylate. Isocitrate <=> Succinate + Glyoxylate (R00479, EC 4.1.3.1). Catalysed by isocitrate/methylisocitrate lyase: aceA (AAG068_05770).
  L-Serine <=> O-Acetyl-L-serine. L-Serine + Acetyl-CoA <=> O-Acetyl-L-serine + CoA (R00586, EC 2.3.1.30). Catalysed by serine O-acetyltransferase: cysE (AAG068_00560).
  Ethanol <=> Acetaldehyde. Ethanol + NAD+ <=> Acetaldehyde + NADH + H+ (R00754, EC 1.1.1.1). Catalysed by acetaldehyde dehydrogenase / alcohol dehydrogenase: adhE.
  Butanal <=> Butanoyl-CoA. Butanal + CoA + NAD+ <=> Butanoyl-CoA + NADH + H+ (R01172, EC 1.2.1.10). Catalysed by acetaldehyde dehydrogenase / alcohol dehydrogenase: adhE.
  myo-Inositol <=> 2,4,6/3,5-Pentahydroxycyclohexanone. myo-Inositol + NAD+ <=> 2,4,6/3,5-Pentahydroxycyclohexanone + NADH + H+ (R01183, EC 1.1.1.18). Catalysed by myo-inositol 2-dehydrogenase / D-chiro-inositol 1-dehydrogenase: iolG (AAG068_12350).
  2-Deoxy-5-keto-D-gluconic acid <=> 2-Deoxy-5-keto-D-gluconic acid 6-phosphate. 2-Deoxy-5-keto-D-gluconic acid + ATP <=> 2-Deoxy-5-keto-D-gluconic acid 6-phosphate + ADP (R05661, EC 2.7.1.92). Catalysed by 5-dehydro-2-deoxygluconokinase: iolC (AAG068_12355).
  LL-2,6-Diaminoheptanedioate <=> meso-2,6-Diaminoheptanedioate (R02735, EC 5.1.1.7). Catalysed by diaminopimelate epimerase: dapF (AAG068_24765).
  2-Aminoethylphosphonate <=> Phosphonoacetaldehyde. 2-Aminoethylphosphonate + Pyruvate <=> Phosphonoacetaldehyde + L-Alanine (R04152, EC 2.6.1.37). Catalysed by 2-aminoethylphosphonate-pyruvate transaminase: phnW (AAG068_06700).
  2,3,4,5-Tetrahydrodipicolinate <=> (2S,4S)-4-Hydroxy-2,3,4,5-tetrahydrodipicolinate. 2,3,4,5-Tetrahydrodipicolinate + NAD+ + H2O <=> (2S,4S)-4-Hydroxy-2,3,4,5-tetrahydrodipicolinate + NADH + H+ (R04198, EC 1.17.1.8). Catalysed by 4-hydroxy-tetrahydrodipicolinate reductase: dapB (AAG068_07720).
  2,3,4,5-Tetrahydrodipicolinate <=> (2S,4S)-4-Hydroxy-2,3,4,5-tetrahydrodipicolinate. 2,3,4,5-Tetrahydrodipicolinate + NADP+ + H2O <=> (2S,4S)-4-Hydroxy-2,3,4,5-tetrahydrodipicolinate + NADPH + H+ (R04199, EC 1.17.1.8). Catalysed by 4-hydroxy-tetrahydrodipicolinate reductase: dapB.
  trans-3-Chloro-2-propene-1-ol <=> trans-3-Chloroallyl aldehyde. trans-3-Chloro-2-propene-1-ol + NAD+ <=> trans-3-Chloroallyl aldehyde + NADH + H+ (R05233, EC 1.1.1.1). Catalysed by acetaldehyde dehydrogenase / alcohol dehydrogenase: adhE.
  cis-3-Chloro-2-propene-1-ol <=> cis-3-Chloroallyl aldehyde. cis-3-Chloro-2-propene-1-ol + NAD+ <=> cis-3-Chloroallyl aldehyde + NADH + H+ (R05234, EC 1.1.1.1). Catalysed by acetaldehyde dehydrogenase / alcohol dehydrogenase: adhE.
  1-Hydroxymethylnaphthalene <=> 1-Naphthaldehyde. 1-Hydroxymethylnaphthalene + NAD+ <=> 1-Naphthaldehyde + NADH + H+ (R06917, EC 1.1.1.1). Catalysed by acetaldehyde dehydrogenase / alcohol dehydrogenase: adhE.
  (2-Naphthyl)methanol <=> 2-Naphthaldehyde. (2-Naphthyl)methanol + NAD+ <=> 2-Naphthaldehyde + NADH + H+ (R06927, EC 1.1.1.1). Catalysed by acetaldehyde dehydrogenase / alcohol dehydrogenase: adhE.
  1D-chiro-Inositol <=> 1-Keto-D-chiro-inositol. 1D-chiro-Inositol + NAD+ <=> 1-Keto-D-chiro-inositol + NADH + H+ (R09951, EC 1.1.1.369). Catalysed by myo-inositol 2-dehydrogenase / D-chiro-inositol 1-dehydrogenase: iolG.

## Other genes on the map
  prpB (AAG068_11500): methylisocitrate lyase [K03417; EC 4.1.3.30]

## Modules complete in this genome
  Phosphate acetyltransferase-acetate kinase pathway, acetyl-CoA => acetate (M00579)
